AGORA2 Acinetobacter baumannii Naval 113: Benzoate degradation
Organism: Acinetobacter baumannii Naval 113
11 reactions and 18 genes.

- Muconolactone <-> 5-Oxo-4,5-dihydrofuran-2-acetate in the cytosol. 2-Oxo-2,5-dihydrofuran-5-acetate delta3-delat2-isomerase (EC 5.3.3.4), encoded by ACINNAV113_RS12930.
- 5-Oxo-4,5-dihydrofuran-2-acetate + H2O -> 3-Oxoadipate + H+ in the cytosol. 3-oxoadipate enol-lactone hydrolase (EC 3.1.1.24), encoded by ACINNAV113_RS13290 or ACINNAV113_RS13470.
- Protocatechuate + O2 -> 3-Carboxy-cis,cis-muconate + 2 H+ in the cytosol. protocatechuate 3,4-dioxygenase (EC 1.13.11.3), encoded by ACINNAV113_RS13310 or ACINNAV113_RS13305.
- 2-Carboxy-2,5-dihydro-5-oxofuran-2-acetate <-> 3-Carboxy-cis,cis-muconate + H+ in the cytosol. 2-Carboxy-2,5-dihydro-5-oxofuran-2-acetate lyase (decyclizing) (EC 5.5.1.2), encoded by ACINNAV113_RS13285.
- CoA + 3-Oxoadipyl-CoA -> Acetyl-CoA + Succinyl-CoA in the cytosol. 3-oxoadipyl-CoA thiolase (EC 2.3.1.174), no gene assigned.
- benzoate + H+ + NADH + O2 -> cis-1,2-dihydroxycyclohexa-3,5-diene-1-carboxylate + NAD+ in the cytosol. benzoate 1,2-dioxygenase (EC 1.14.12.10), encoded by (ACINNAV113_RS22870 or ACINNAV113_RS10025) or (ACINNAV113_RS10020 or ACINNAV113_RS22875 or ACINNAV113_RS13420).
- cis-1,2-dihydroxycyclohexa-3,5-diene-1-carboxylate + NAD+ -> Catechol + CO2 + H+ + NADH in the cytosol. 1,2-dihydrodihydroxybenzoate dehydrogenase (EC 1.3.1.25), encoded by ACINNAV113_RS10035.
- Catechol + O2 -> cis,cis-Muconate + H+ in the cytosol. catechol 1,2-dioxygenase (EC 1.13.11.1), encoded by ACINNAV113_RS12925.
- cis,cis-Muconate + H+ <-> mucolactone in the cytosol. muconate cycloisomerase (EC 5.5.1.1), encoded by ACINNAV113_RS23565 or ACINNAV113_RS12935.
- benzoate + H+ + NADPH + O2 -> cis-1,2-dihydroxycyclohexa-3,5-diene-1-carboxylate + NADP+ in the cytosol. Benzoate 1,2-dioxygenase, NADP (EC 1.14.12.10), encoded by (ACINNAV113_RS10025 or ACINNAV113_RS22870) or (ACINNAV113_RS13420 or ACINNAV113_RS10020 or ACINNAV113_RS22875).
- 2-Carboxy-2,5-dihydro-5-oxofuran-2-acetate + H+ -> 5-Oxo-4,5-dihydrofuran-2-acetate + CO2 in the cytosol. 4-carboxymuconolactone decarboxylase (EC 4.1.1.44), encoded by ACINNAV113_RS16015 or ACINNAV113_RS13300 or ACINNAV113_RS14780.

Genes: ACINNAV113_RS12930, ACINNAV113_RS13310, ACINNAV113_RS13305, ACINNAV113_RS22870, ACINNAV113_RS10025, ACINNAV113_RS10020, ACINNAV113_RS22875, ACINNAV113_RS13420, ACINNAV113_RS10035, ACINNAV113_RS12925, ACINNAV113_RS16015, ACINNAV113_RS13300, ACINNAV113_RS14780, ACINNAV113_RS23565, ACINNAV113_RS12935, ACINNAV113_RS13290, ACINNAV113_RS13470, ACINNAV113_RS13285